Transport, ABC system in an organism or community that the file does not name
Subsystem of SRR9275333.asm1 (Gibbons-Lab/2021_microbiome_course_data), a genome-scale metabolic model of an organism or community that the file does not name. It holds 6 reactions and 9 genes.
The model file names no subsystems; reactions are grouped by the subsystem or pathway that their identifiers have in BiGG, VMH, KEGG or MetaCyc, so a group may be only a fragment of its pathway.

- 4-Aminobutanoate [periplasm] + ATP [cytosol] + H2O [cytosol] -> 4-Aminobutanoate [cytosol] + ADP [cytosol] + H+ [cytosol] + Phosphate [cytosol]. GABA transport via ABC system  periplasm, encoded by k141_69_80.
- L-alanine-L-glutamate [periplasm] + ATP [cytosol] + H2O [cytosol] -> L-alanine-L-glutamate [cytosol] + ADP [cytosol] + H+ [cytosol] + Phosphate [cytosol]. L Alaninylglutamate  LalaLglu  transport via ABC system  periplasm, encoded by (k141_42_54 and k141_42_95 and k141_60_201) or (k141_42_54 and k141_42_95 and k141_60_201 and k141_60_205).
- ATP [cytosol] + Beta Alaninamide [periplasm] + H2O [cytosol] -> ADP [cytosol] + Beta Alaninamide [cytosol] + H+ [cytosol] + Phosphate [cytosol]. Beta alanyl L alanine transport via ABC system  periplasm, encoded by (k141_42_54 and k141_42_95 and k141_60_201) or (k141_42_54 and k141_42_95 and k141_60_201 and k141_60_205).
- ATP [cytosol] + H2O [cytosol] + Phenylacetaldehyde [periplasm] -> ADP [cytosol] + H+ [cytosol] + Phenylacetaldehyde [cytosol] + Phosphate [cytosol]. Phenylacetaldehyde transport via ABC system  periplasm, encoded by k141_3_41.
- ATP [cytosol] + H2O [cytosol] + Phenethylamine [periplasm] -> ADP [cytosol] + H+ [cytosol] + Phenethylamine [cytosol] + Phosphate [cytosol]. Phenyl ethylamine transport via ABC system  periplasm, encoded by k141_3_41.
- ATP [cytosol] + H2O [cytosol] + Urea [periplasm] -> ADP [cytosol] + H+ [cytosol] + Phosphate [cytosol] + Urea [cytosol]. Urea transport via ABC system (periplasm), encoded by k141_69_154 and k141_69_155 and k141_69_157.

Genes: k141_69_80, k141_42_54, k141_42_95, k141_60_201, k141_60_205, k141_3_41, k141_69_154, k141_69_155, k141_69_157